Cardiolipin Biosynthesis CL(18:1(11Z)/18:1(11Z)/22:5(4Z,7Z,10Z,13Z,16Z)/22:6(4Z,7Z,10Z,13Z,16Z,19Z)) (SMP0078783, PW079799)

Organism: Bos taurus
Category: Metabolic

Summary
Cardiolipin (CL) is an important component of the inner mitochondrial membrane where it constitutes about 20% of the total lipid composition. It is essential for the optimal function of numerous enzymes that are involved in mitochondrial energy metabolism. (Wikipedia) Cardiolipin biosynthesis occurs mainly in the mitochondria, but there also exists an alternative synthesis route for CDP-diacylglycerol that takes place in the endoplasmic reticulum. This second route may supplement this pathway. All membrane-localized enzymes are coloured dark green in the image. First, dihydroxyacetone phosphate (or glycerone phosphate) from glycolysis is used by the cytosolic enzyme glycerol-3-phosphate dehydrogenase [NAD(+)] to synthesize sn-glycerol 3-phosphate. Second, the mitochondrial outer membrane enzyme glycerol-3-phosphate acyltransferase esterifies an acyl-group to the sn-1 position of sn-glycerol 3-phosphate to form 1-acyl-sn-glycerol 3-phosphate (lysophosphatidic acid or LPA). Third, the enzyme 1-acyl-sn-glycerol-3-phosphate acyltransferase converts LPA into phosphatidic acid (PA or 1,2-diacyl-sn-glycerol 3-phosphate) by esterifying an acyl-group to the sn-2 position of the glycerol backbone. PA is then transferred to the inner mitochondrial membrane to continue cardiolipin synthesis. Fourth, magnesium-dependent phosphatidate cytidylyltransferase catalyzes the conversion of PA into CDP-diacylglycerol. Fifth, CDP-diacylglycerol--glycerol-3-phosphate 3-phosphatidyltransferase synthesizes phosphatidylglycerophosphate (PGP). Sixth, phosphatidylglycerophosphatase and protein-tyrosine phosphatase dephosphorylates PGP to form phosphatidylglycerol (PG). Last, cardiolipin synthase catalyzes the synthesis of cardiolipin by transferring a phosphatidyl group from a second CDP-diacylglycerol to PG. It requires a divalent metal cation cofactor.

Steps
1. NADH + Dihydroxyacetone phosphate + Hydrogen Ion => NAD + Glycerol 3-phosphate; catalyst: Glycerol-3-phosphate dehydrogenase [NAD(+)], cytoplasmic (GPD1)
2. Glycerol 3-phosphate + cis-Vaccenoyl-CoA => Coenzyme A + LPA(18:1(11Z)/0:0); catalyst: Dihydroxyacetone phosphate acyltransferase (GNPAT)
3. LPA(18:1(11Z)/0:0) + cis-Vaccenoyl-CoA => Coenzyme A + PA(18:1(11Z)/18:1(11Z)); catalyst: 1-acyl-sn-glycerol-3-phosphate acyltransferase delta (AGPAT4)
4. Transport: PA(18:1(11Z)/18:1(11Z)) [Mitochondrial Outer Membrane] => PA(18:1(11Z)/18:1(11Z)) [Mitochondrial Inner Membrane]
5. Cytidine triphosphate + PA(18:1(11Z)/18:1(11Z)) => Pyrophosphate + CDP-DG(18:1(11Z)/18:1(11Z)); catalyst: Phosphatidate cytidylyltransferase 2 (CDS2); EC 2.7.7.41
6. CDP-DG(18:1(11Z)/18:1(11Z)) + Glycerol 3-phosphate => Cytidine monophosphate + PGP(18:1(11Z)/18:1(11Z)); catalyst: CDP-diacylglycerol--glycerol-3-phosphate 3-phosphatidyltransferase, mitochondrial (PGS1); EC 2.7.8.5
7. Water + PGP(18:1(11Z)/18:1(11Z)) => Phosphate + PG(18:1(11Z)/18:1(11Z)); catalyst: Protein tyrosine phosphatase, mitochondrial 1 (PTPMT1)
8. CDP-DG(22:5(4Z,7Z,10Z,13Z,16Z)/22:6(4Z,7Z,10Z,13Z,16Z,19Z)) + PG(18:1(11Z)/18:1(11Z)) => Cytidine monophosphate + CL(18:1(11Z)/18:1(11Z)/22:5(4Z,7Z,10Z,13Z,16Z)/22:6(4Z,7Z,10Z,13Z,16Z,19Z)); catalyst: CRLS1 protein (CRLS1)

Linked pathways
Glycolysis via Dihydroxyacetone phosphate

Proteins
Glycerol-3-phosphate dehydrogenase [NAD(+)], cytoplasmic (GPD1, Q5EA88); Phosphatidate cytidylyltransferase 2 (CDS2, A0JNC1); Dihydroxyacetone phosphate acyltransferase (GNPAT, A4IF87); CDP-diacylglycerol--glycerol-3-phosphate 3-phosphatidyltransferase, mitochondrial (PGS1, Q2KJ28); CRLS1 protein (CRLS1, A5PJS7); Protein tyrosine phosphatase, mitochondrial 1 (PTPMT1, Q2NKZ7); 1-acyl-sn-glycerol-3-phosphate acyltransferase delta (AGPAT4, Q5E9R2)

Metabolites
CDP-DG(18:1(11Z)/18:1(11Z)); CDP-DG(22:5(4Z,7Z,10Z,13Z,16Z)/22:6(4Z,7Z,10Z,13Z,16Z,19Z)); CL(18:1(11Z)/18:1(11Z)/22:5(4Z,7Z,10Z,13Z,16Z)/22:6(4Z,7Z,10Z,13Z,16Z,19Z)); Coenzyme A; Cytidine monophosphate; Cytidine triphosphate; Dihydroxyacetone phosphate; Glycerol 3-phosphate; Hydrogen Ion; LPA(18:1(11Z)/0:0); NAD; NADH; PA(18:1(11Z)/18:1(11Z)); PG(18:1(11Z)/18:1(11Z)); PGP(18:1(11Z)/18:1(11Z)); Phosphate; Pyrophosphate; Water; cis-Vaccenoyl-CoA